Cysteine and methionine metabolism in Veillonellaceae bacterium DNF00626
Subsystem of 1588754.0 (lanl/friendlyNets), a genome-scale metabolic model of Veillonellaceae bacterium DNF00626. It holds 10 reactions and 12 genes.
The model file names no subsystems; reactions are grouped by the subsystem or pathway that their identifiers have in BiGG, VMH, KEGG or MetaCyc, so a group may be only a fragment of its pathway.

- 5-Methylthioadenosine + Phosphate ⇌ Adenine + methylthioribose-1-phosphate in the cytosol. S-methyl-5'-thioadenosine:phosphate S-methyl-5-thio-alpha-D-ribosyl-transferase (EC 2.4.2.28), encoded by WP_068720130.1.
- methylthioribose-1-phosphate ⇌ methylthioribulose-1-phosphate in the cytosol. 5-Methylthio-5-deoxy-D-ribose-1-phosphate ketol-isomerase (EC 5.3.1.23), encoded by WP_068720186.1.
- 2-Oxoglutarate + L-Cysteine ⇌ Mercaptopyruvate + L-Glutamate in the cytosol. L-Cysteine:2-oxoglutarate aminotransferase (EC 2.6.1.1, 2.6.1.3), encoded by WP_068720184.1 or WP_068721144.1.
- Homocysteine + S-Adenosyl-L-methionine → L-Methionine + S-Adenosyl-homocysteine + H+ in the cytosol. S-Adenosyl-L-methionine:L-homocysteine S-methyltransferase (EC 2.1.1.10), encoded by WP_072270691.1.
- H2O + S-Adenosyl-homocysteine ⇌ Homocysteine + Adenosine in the cytosol. S-Adenosyl-L-homocysteine hydrolase (EC 3.3.1.1), encoded by WP_068720129.1.
- Homocysteine + 5-Methyltetrahydrofolate ⇌ L-Methionine + Tetrahydrofolate in the cytosol. 5-Methyltetrahydrofolate:L-homocysteine S-methyltransferase (EC 2.1.1.13), encoded by WP_068721789.1 or WP_068721787.1.
- H2O + ATP + L-Methionine → Phosphate + PPi + S-Adenosyl-L-methionine + H+ in the cytosol. ATP:L-methionine S-adenosyltransferase (EC 2.5.1.6), encoded by WP_068720141.1.
- S-Adenosyl-L-methionine + H+ → S-Adenosylmethioninamine + CO2 in the cytosol. S-adenosyl-L-methionine carboxy-lyase [(5-deoxy-5-adenosyl)(3-aminopropyl)methylsulfonium-forming] (EC 4.1.1.50), encoded by WP_068720868.1.
- S-Adenosyl-L-methionine → S-Adenosyl-homocysteine + H+ in the cytosol. S-adenosyl-L-methionine:premithramycin-A3' C-methyltransferase (EC 2.1.1.-), no gene assigned.
- H2O + L-Methionine + trdox ⇌ L-Methionine S-oxide + trdrd in the cytosol. L-methionine:oxidized-thioredoxin S-oxidoreductase (EC 1.8.4.13, 1.8.4.14), encoded by WP_068721301.1 or WP_068720663.1.

Genes: WP_072270691.1, WP_068720186.1, WP_068720130.1, WP_068720141.1, WP_068720184.1, WP_068721144.1, WP_068721301.1, WP_068720663.1, WP_068721789.1, WP_068721787.1, WP_068720129.1, WP_068720868.1